Biosynthesis of secondary metabolites - Natranaerobius thermophilus (part 1 of 2)
KEGG pathway nth01110
Organism: Natranaerobius thermophilus (Prokaryotes > Bacteria > Clostridia > Natranaerobius)
The steps and any description are KEGG's general ones. This genome's genes are matched to them by orthology.
Class: Pathway map

C5 isoprenoid biosynthesis, non-mevalonate pathway (module M00096, complete in this genome)
1) D-Glyceraldehyde 3-phosphate + Pyruvate <=> 1-Deoxy-D-xylulose 5-phosphate. Pyruvate + D-Glyceraldehyde 3-phosphate <=> 1-Deoxy-D-xylulose 5-phosphate + CO2 (R05636, EC 2.2.1.7). Catalysed by 1-deoxy-D-xylulose-5-phosphate synthase: Nther_1694.
2) 1-Deoxy-D-xylulose 5-phosphate <=> 2-C-Methyl-D-erythritol 4-phosphate. 2-C-Methyl-D-erythritol 4-phosphate + NADP+ <=> 1-Deoxy-D-xylulose 5-phosphate + NADPH + H+ (R05688, EC 1.1.1.267). Catalysed by 1-deoxy-D-xylulose-5-phosphate reductoisomerase: Nther_1435.
3) 2-C-Methyl-D-erythritol 4-phosphate <=> 4-(Cytidine 5'-diphospho)-2-C-methyl-D-erythritol. 2-C-Methyl-D-erythritol 4-phosphate + CTP <=> 4-(Cytidine 5'-diphospho)-2-C-methyl-D-erythritol + Diphosphate (R05633, EC 2.7.7.60). Catalysed by 2-C-methyl-D-erythritol 4-phosphate cytidylyltransferase: Nther_0166.
4) 4-(Cytidine 5'-diphospho)-2-C-methyl-D-erythritol <=> 2-Phospho-4-(cytidine 5'-diphospho)-2-C-methyl-D-erythritol. 4-(Cytidine 5'-diphospho)-2-C-methyl-D-erythritol + ATP <=> 2-Phospho-4-(cytidine 5'-diphospho)-2-C-methyl-D-erythritol + ADP (R05634, EC 2.7.1.148). Catalysed by 4-diphosphocytidyl-2-C-methyl-D-erythritol kinase: Nther_0056.
5) 2-Phospho-4-(cytidine 5'-diphospho)-2-C-methyl-D-erythritol <=> 2-C-Methyl-D-erythritol 2,4-cyclodiphosphate. 2-Phospho-4-(cytidine 5'-diphospho)-2-C-methyl-D-erythritol <=> 2-C-Methyl-D-erythritol 2,4-cyclodiphosphate + CMP (R05637, EC 4.6.1.12). Catalysed by 2-C-methyl-D-erythritol 2,4-cyclodiphosphate synthase: Nther_0167.
6) 2-C-Methyl-D-erythritol 2,4-cyclodiphosphate <=> 1-Hydroxy-2-methyl-2-butenyl 4-diphosphate. 2-C-Methyl-D-erythritol 2,4-cyclodiphosphate + 2 Reduced ferredoxin <=> 1-Hydroxy-2-methyl-2-butenyl 4-diphosphate + H2O + 2 Oxidized ferredoxin (R08689, EC 1.17.7.1). Catalysed by (E)-4-hydroxy-3-methylbut-2-enyl-diphosphate synthase: Nther_1437. Alternatively: 1-Hydroxy-2-methyl-2-butenyl 4-diphosphate + H2O + Oxidized flavodoxin <=> 2-C-Methyl-D-erythritol 2,4-cyclodiphosphate + Reduced flavodoxin (R10859, EC 1.17.7.3). Catalysed by (E)-4-hydroxy-3-methylbut-2-enyl-diphosphate synthase: Nther_1437.
7) 1-Hydroxy-2-methyl-2-butenyl 4-diphosphate <=> Isopentenyl diphosphate. 1-Hydroxy-2-methyl-2-butenyl 4-diphosphate + 2 Reduced ferredoxin + 2 H+ <=> Isopentenyl diphosphate + 2 Oxidized ferredoxin + H2O (R05884, EC 1.17.7.4). Catalysed by 4-hydroxy-3-methylbut-2-en-1-yl diphosphate reductase: Nther_1638.
8) Isopentenyl diphosphate <=> Dimethylallyl diphosphate (R01123, EC 5.3.3.2). Catalysed by isopentenyl-diphosphate Delta-isomerase: Nther_1637.

Threonine biosynthesis, aspartate => homoserine => threonine (module M00018, complete in this genome)
1) L-Aspartate <=> 4-Phospho-L-aspartate. ATP + L-Aspartate <=> ADP + 4-Phospho-L-aspartate (R00480, EC 2.7.2.4). Catalysed by aspartate kinase: Nther_1458.
2) 4-Phospho-L-aspartate <=> L-Aspartate 4-semialdehyde. L-Aspartate 4-semialdehyde + Orthophosphate + NADP+ <=> 4-Phospho-L-aspartate + NADPH + H+ (R02291, EC 1.2.1.11). Catalysed by aspartate-semialdehyde dehydrogenase: Nther_0670, Nther_1273.
3) L-Aspartate 4-semialdehyde <=> L-Homoserine. L-Homoserine + NAD+ <=> L-Aspartate 4-semialdehyde + NADH + H+ (R01773, EC 1.1.1.3). Catalysed by homoserine dehydrogenase: Nther_0669. Alternatively: L-Homoserine + NADP+ <=> L-Aspartate 4-semialdehyde + NADPH + H+ (R01775, EC 1.1.1.3). Catalysed by homoserine dehydrogenase: Nther_0669.
4) L-Homoserine <=> O-Phospho-L-homoserine. ATP + L-Homoserine <=> ADP + O-Phospho-L-homoserine (R01771, EC 2.7.1.39). Catalysed by homoserine kinase: Nther_0910.
5) O-Phospho-L-homoserine <=> L-Threonine. O-Phospho-L-homoserine + H2O <=> L-Threonine + Orthophosphate (R01466, EC 4.2.3.1). Catalysed by threonine synthase: Nther_0909, Nther_2066.

C10-C20 isoprenoid biosynthesis, bacteria (module M00364, complete in this genome)
1) Dimethylallyl diphosphate + Isopentenyl diphosphate <=> Geranyl diphosphate. Dimethylallyl diphosphate + Isopentenyl diphosphate <=> Diphosphate + Geranyl diphosphate (R01658, EC 2.5.1.1). Catalysed by geranylgeranyl diphosphate synthase, type II: Nther_1697.
2) Geranyl diphosphate + Isopentenyl diphosphate <=> trans,trans-Farnesyl diphosphate. Geranyl diphosphate + Isopentenyl diphosphate <=> Diphosphate + trans,trans-Farnesyl diphosphate (R02003, EC 2.5.1.10). Catalysed by geranylgeranyl diphosphate synthase, type II: Nther_1697.
3) trans,trans-Farnesyl diphosphate + Isopentenyl diphosphate <=> Geranylgeranyl diphosphate. trans,trans-Farnesyl diphosphate + Isopentenyl diphosphate <=> Diphosphate + Geranylgeranyl diphosphate (R02061, EC 2.5.1.29). Catalysed by geranylgeranyl diphosphate synthase, type II: Nther_1697.

Heme biosynthesis, archaea, siroheme => heme (module M00847, complete in this genome)
1) Siroheme <=> 12,18-Didecarboxysiroheme. Siroheme <=> 12,18-Didecarboxysiroheme + 2 CO2 (R12000, EC 4.1.1.111). Catalysed by siroheme decarboxylase: Nther_1129, Nther_1130.
2) 12,18-Didecarboxysiroheme <=> Fe-coproporphyrin III (R12001). Catalysed by Fe-coproporphyrin III synthase: Nther_1126.
3) Fe-coproporphyrin III <=> Heme. Fe-coproporphyrin III + 2 S-Adenosyl-L-methionine <=> Heme + 2 CO2 + 2 5'-Deoxyadenosine + 2 L-Methionine (R12002, EC 1.3.98.6). Catalysed by AdoMet-dependent heme synthase: Nther_1128.

Cysteine biosynthesis, serine => cysteine (module M00021, complete in this genome)
1) L-Serine <=> O-Acetyl-L-serine. L-Serine + Acetyl-CoA <=> O-Acetyl-L-serine + CoA (R00586, EC 2.3.1.30). Catalysed by serine O-acetyltransferase: Nther_0170.
2) O-Acetyl-L-serine + Hydrogen sulfide <=> L-Cysteine. O-Acetyl-L-serine + Hydrogen sulfide <=> L-Cysteine + Acetate (R00897, EC 2.5.1.47). Catalysed by cysteine synthase: Nther_1091, Nther_1720, Nther_2304.

Riboflavin biosynthesis, plants and bacteria, GTP => riboflavin/FMN/FAD (module M00125, partly present)
1) GTP <=> 2,5-Diamino-6-(5-phospho-D-ribosylamino)pyrimidin-4(3H)-one. GTP + 4 H2O <=> Formate + 2,5-Diamino-6-(5-phospho-D-ribosylamino)pyrimidin-4(3H)-one + 2 Orthophosphate (R00425, EC 3.5.4.25). Catalysed by 3,4-dihydroxy 2-butanone 4-phosphate synthase / GTP cyclohydrolase II: Nther_0124.
2) 2,5-Diamino-6-(5-phospho-D-ribosylamino)pyrimidin-4(3H)-one <=> 5-Amino-6-(5'-phosphoribosylamino)uracil. 2,5-Diamino-6-(5-phospho-D-ribosylamino)pyrimidin-4(3H)-one + H2O <=> 5-Amino-6-(5'-phosphoribosylamino)uracil + Ammonia (R03459, EC 3.5.4.26). Catalysed by diaminohydroxyphosphoribosylaminopyrimidine deaminase / 5-amino-6-(5-phosphoribosylamino)uracil reductase: Nther_0122.
3) 5-Amino-6-(5'-phosphoribosylamino)uracil <=> 5-Amino-6-(5'-phospho-D-ribitylamino)uracil. 5-Amino-6-(5'-phospho-D-ribitylamino)uracil + NADP+ <=> 5-Amino-6-(5'-phosphoribosylamino)uracil + NADPH + H+ (R03458, EC 1.1.1.193). Catalysed by diaminohydroxyphosphoribosylaminopyrimidine deaminase / 5-amino-6-(5-phosphoribosylamino)uracil reductase: Nther_0122.
4) 5-Amino-6-(5'-phospho-D-ribitylamino)uracil <=> 5-Amino-6-(1-D-ribitylamino)uracil. Reaction R07280. No gene is listed for this step.
5) New starting compound: D-Ribulose 5-phosphate <=> L-3,4-Dihydroxybutan-2-one 4-phosphate. D-Ribulose 5-phosphate <=> L-3,4-Dihydroxybutan-2-one 4-phosphate + Formate (R07281, EC 4.1.99.12). Catalysed by 3,4-dihydroxy 2-butanone 4-phosphate synthase / GTP cyclohydrolase II: Nther_0124.
6) 5-Amino-6-(1-D-ribitylamino)uracil + L-3,4-Dihydroxybutan-2-one 4-phosphate <=> 6,7-Dimethyl-8-(D-ribityl)lumazine. 5-Amino-6-(1-D-ribitylamino)uracil + L-3,4-Dihydroxybutan-2-one 4-phosphate <=> 6,7-Dimethyl-8-(D-ribityl)lumazine + 2 H2O + Orthophosphate (R04457, EC 2.5.1.78). Catalysed by 6,7-dimethyl-8-ribityllumazine synthase: Nther_0125.
7) 6,7-Dimethyl-8-(D-ribityl)lumazine <=> Riboflavin. 2 6,7-Dimethyl-8-(D-ribityl)lumazine <=> Riboflavin + 5-Amino-6-(1-D-ribitylamino)uracil (R00066, EC 2.5.1.9). Catalysed by riboflavin synthase: Nther_0123.
8) Riboflavin <=> FMN. ATP + Riboflavin <=> ADP + FMN (R00549, EC 2.7.1.26). Catalysed by riboflavin kinase / FMN adenylyltransferase: Nther_1448.
9) FMN <=> FAD. ATP + FMN <=> Diphosphate + FAD (R00161, EC 2.7.7.2). Catalysed by riboflavin kinase / FMN adenylyltransferase: Nther_1448.

Histidine biosynthesis, PRPP => histidine (module M00026, partly present)
1) 5-Phospho-alpha-D-ribose 1-diphosphate <=> 1-(5-Phospho-D-ribosyl)-ATP. 1-(5-Phospho-D-ribosyl)-ATP + Diphosphate <=> ATP + 5-Phospho-alpha-D-ribose 1-diphosphate (R01071, EC 2.4.2.17). Catalysed by ATP phosphoribosyltransferase: Nther_2001; ATP phosphoribosyltransferase regulatory subunit: Nther_2002.
2) 1-(5-Phospho-D-ribosyl)-ATP <=> Phosphoribosyl-AMP. 1-(5-Phospho-D-ribosyl)-ATP + H2O <=> Phosphoribosyl-AMP + Diphosphate (R04035, EC 3.6.1.31). Catalysed by phosphoribosyl-AMP cyclohydrolase / phosphoribosyl-ATP pyrophosphohydrolase: Nther_1996.
3) Phosphoribosyl-AMP <=> 5-(5-Phospho-D-ribosylaminoformimino)-1-(5-phosphoribosyl)-imidazole-4-carboxamide. Phosphoribosyl-AMP + H2O <=> 5-(5-Phospho-D-ribosylaminoformimino)-1-(5-phosphoribosyl)-imidazole-4-carboxamide (R04037, EC 3.5.4.19). Catalysed by phosphoribosyl-AMP cyclohydrolase / phosphoribosyl-ATP pyrophosphohydrolase: Nther_1996.
4) 5-(5-Phospho-D-ribosylaminoformimino)-1-(5-phosphoribosyl)-imidazole-4-carboxamide <=> N-(5'-Phospho-D-1'-ribulosylformimino)-5-amino-1-(5''-phospho-D-ribosyl)-4-imidazolecarboxamide (R04640, EC 5.3.1.16). Catalysed by phosphoribosylformimino-5-aminoimidazole carboxamide ribotide isomerase: Nther_1998.
5) N-(5'-Phospho-D-1'-ribulosylformimino)-5-amino-1-(5''-phospho-D-ribosyl)-4-imidazolecarboxamide <=> D-erythro-1-(Imidazol-4-yl)glycerol 3-phosphate. N-(5'-Phospho-D-1'-ribulosylformimino)-5-amino-1-(5''-phospho-D-ribosyl)-4-imidazolecarboxamide + L-Glutamine <=> D-erythro-1-(Imidazol-4-yl)glycerol 3-phosphate + 1-(5'-Phosphoribosyl)-5-amino-4-imidazolecarboxamide + L-Glutamate (R04558, EC 4.3.2.10). Catalysed by imidazole glycerol-phosphate synthase subunit HisF: Nther_1997; imidazole glycerol-phosphate synthase subunit HisH: Nther_1999.
6) D-erythro-1-(Imidazol-4-yl)glycerol 3-phosphate <=> 3-(Imidazol-4-yl)-2-oxopropyl phosphate. D-erythro-1-(Imidazol-4-yl)glycerol 3-phosphate <=> 3-(Imidazol-4-yl)-2-oxopropyl phosphate + H2O (R03457, EC 4.2.1.19). Catalysed by imidazoleglycerol-phosphate dehydratase: Nther_2000.
7) 3-(Imidazol-4-yl)-2-oxopropyl phosphate <=> L-Histidinol phosphate. L-Histidinol phosphate + 2-Oxoglutarate <=> 3-(Imidazol-4-yl)-2-oxopropyl phosphate + L-Glutamate (R03243, EC 2.6.1.9). Catalysed by histidinol-phosphate aminotransferase: Nther_1931, Nther_2049.
8) L-Histidinol phosphate <=> L-Histidinol. L-Histidinol phosphate + H2O <=> L-Histidinol + Orthophosphate (R03013, EC 3.1.3.15). Catalysed by histidinol-phosphatase (PHP family): Nther_1995.
9) L-Histidinol <=> L-Histidinal. Reaction R03012. No gene is listed for this step.
10) L-Histidinal <=> L-Histidine. Reaction R01163. No gene is listed for this step.

Siroheme biosynthesis, glutamyl-tRNA => siroheme (module M00846, partly present)
1) L-Glutamyl-tRNA(Glu) <=> (S)-4-Amino-5-oxopentanoate. L-Glutamyl-tRNA(Glu) + NADPH + H+ <=> (S)-4-Amino-5-oxopentanoate + tRNA(Glu) + NADP+ (R04109, EC 1.2.1.70). Catalysed by glutamyl-tRNA reductase: Nther_1121.
2) (S)-4-Amino-5-oxopentanoate <=> 5-Aminolevulinate. 5-Aminolevulinate <=> (S)-4-Amino-5-oxopentanoate (R02272, EC 5.4.3.8). Catalysed by glutamate-1-semialdehyde 2,1-aminomutase: Nther_1131.
3) 5-Aminolevulinate <=> Porphobilinogen. 2 5-Aminolevulinate <=> Porphobilinogen + 2 H2O (R00036, EC 4.2.1.24). Catalysed by porphobilinogen synthase: Nther_1127.
4) Porphobilinogen <=> Hydroxymethylbilane. 4 Porphobilinogen + H2O <=> Hydroxymethylbilane + 4 Ammonia (R00084, EC 2.5.1.61). Catalysed by hydroxymethylbilane synthase: Nther_1124.
5) Hydroxymethylbilane <=> Uroporphyrinogen III. Hydroxymethylbilane <=> Uroporphyrinogen III + H2O (R03165, EC 4.2.1.75). Catalysed by uroporphyrinogen III methyltransferase / synthase: Nther_1125.
6) Uroporphyrinogen III <=> Precorrin 2. 2 S-Adenosyl-L-methionine + Uroporphyrinogen III <=> 2 S-Adenosyl-L-homocysteine + Precorrin 2 (R03194, EC 2.1.1.107). Catalysed by uroporphyrinogen III methyltransferase / synthase: Nther_1125.
7) Precorrin 2 <=> Sirohydrochlorin. Precorrin 2 + NAD+ <=> Sirohydrochlorin + NADH + H+ (R03947, EC 1.3.1.76). Catalysed by precorrin-2 dehydrogenase: Nther_1123.
8) Sirohydrochlorin <=> Siroheme. Reaction R02864. No gene is listed for this step.

Lysine biosynthesis, DAP aminotransferase pathway, aspartate => lysine (module M00527, partly present)
1) L-Aspartate <=> 4-Phospho-L-aspartate. Reaction R00480 (Nther_1458), as in step 1 of module M00018.
2) 4-Phospho-L-aspartate <=> L-Aspartate 4-semialdehyde. Reaction R02291 (Nther_0670, Nther_1273), as in step 2 of module M00018.
3) L-Aspartate 4-semialdehyde <=> (2S,4S)-4-Hydroxy-2,3,4,5-tetrahydrodipicolinate. L-Aspartate 4-semialdehyde + Pyruvate <=> (2S,4S)-4-Hydroxy-2,3,4,5-tetrahydrodipicolinate + H2O (R10147, EC 4.3.3.7). Catalysed by 4-hydroxy-tetrahydrodipicolinate synthase: Nther_1459.
4) (2S,4S)-4-Hydroxy-2,3,4,5-tetrahydrodipicolinate <=> 2,3,4,5-Tetrahydrodipicolinate. Reaction R04198 or R04199. No gene is listed for this step.
5) 2,3,4,5-Tetrahydrodipicolinate <=> LL-2,6-Diaminoheptanedioate. LL-2,6-Diaminoheptanedioate + 2-Oxoglutarate <=> 2,3,4,5-Tetrahydrodipicolinate + L-Glutamate + H2O (R07613, EC 2.6.1.83). Catalysed by LL-diaminopimelate aminotransferase: Nther_1272.
6) LL-2,6-Diaminoheptanedioate <=> meso-2,6-Diaminoheptanedioate (R02735, EC 5.1.1.7). Catalysed by diaminopimelate epimerase: Nther_1913.
7) meso-2,6-Diaminoheptanedioate <=> L-Lysine. meso-2,6-Diaminoheptanedioate <=> L-Lysine + CO2 (R00451, EC 4.1.1.20). Catalysed by diaminopimelate decarboxylase: Nther_1914.

Shikimate pathway, phosphoenolpyruvate + erythrose-4P => chorismate (module M00022, partly present)
1) Phosphoenolpyruvate + D-Erythrose 4-phosphate <=> 2-Dehydro-3-deoxy-D-arabino-heptonate 7-phosphate. Phosphoenolpyruvate + D-Erythrose 4-phosphate + H2O <=> 2-Dehydro-3-deoxy-D-arabino-heptonate 7-phosphate + Orthophosphate (R01826, EC 2.5.1.54). Catalysed by 3-deoxy-7-phosphoheptulonate synthase: Nther_2050.
2) 2-Dehydro-3-deoxy-D-arabino-heptonate 7-phosphate <=> 3-Dehydroquinate. 2-Dehydro-3-deoxy-D-arabino-heptonate 7-phosphate <=> 3-Dehydroquinate + Orthophosphate (R03083, EC 4.2.3.4). Catalysed by 3-dehydroquinate synthase: Nther_1281.
3) 3-Dehydroquinate <=> 3-Dehydroshikimate. 3-Dehydroquinate <=> 3-Dehydroshikimate + H2O (R03084, EC 4.2.1.10). Catalysed by 3-dehydroquinate dehydratase II: Nther_1719.
4) 3-Dehydroshikimate <=> Shikimate. Reaction R02413. No gene is listed for this step.
5) Shikimate <=> Shikimate 3-phosphate. ATP + Shikimate <=> ADP + Shikimate 3-phosphate (R02412, EC 2.7.1.71). Catalysed by shikimate kinase: Nther_1721.
6) Shikimate 3-phosphate <=> 5-O-(1-Carboxyvinyl)-3-phosphoshikimate. Phosphoenolpyruvate + Shikimate 3-phosphate <=> Orthophosphate + 5-O-(1-Carboxyvinyl)-3-phosphoshikimate (R03460, EC 2.5.1.19). Catalysed by 3-phosphoshikimate 1-carboxyvinyltransferase: Nther_2052.
7) 5-O-(1-Carboxyvinyl)-3-phosphoshikimate <=> Chorismate. 5-O-(1-Carboxyvinyl)-3-phosphoshikimate <=> Chorismate + Orthophosphate (R01714, EC 4.2.3.5). Catalysed by chorismate synthase: Nther_1280.

Ornithine-ammonia cycle (module M00978, partly present)
1) Ammonia <=> L-Glutamine. ATP + L-Glutamate + Ammonia <=> ADP + Orthophosphate + L-Glutamine (R00253, EC 6.3.1.2). Catalysed by glutamine synthetase: Nther_0962, Nther_2270.
2) L-Glutamine <=> Carbamoyl phosphate. 2 ATP + L-Glutamine + HCO3- + H2O <=> 2 ADP + Orthophosphate + L-Glutamate + Carbamoyl phosphate (R00575, EC 6.3.5.5). Catalysed by carbamoyl-phosphate synthase large subunit: Nther_2446, Nther_2522; carbamoyl-phosphate synthase small subunit: Nther_2445.
3) Carbamoyl phosphate <=> L-Citrulline. Reaction R01398. No gene is listed for this step.
4) L-Citrulline <=> N-(L-Arginino)succinate. ATP + L-Citrulline + L-Aspartate <=> AMP + Diphosphate + N-(L-Arginino)succinate (R01954, EC 6.3.4.5). Catalysed by argininosuccinate synthase: Nther_0923.
5) N-(L-Arginino)succinate <=> L-Arginine. N-(L-Arginino)succinate <=> Fumarate + L-Arginine (R01086, EC 4.3.2.1). Catalysed by argininosuccinate lyase: Nther_0922.
6) L-Arginine <=> CO2 + Ammonia. Reaction R13308. No gene is listed for this step.

Trehalose biosynthesis, D-glucose-1P => trehalose (module M00565, partly present)
1) D-Glucose 1-phosphate <=> ADP-glucose. ATP + D-Glucose 1-phosphate <=> Diphosphate + ADP-glucose (R00948, EC 2.7.7.27). Catalysed by glucose-1-phosphate adenylyltransferase: Nther_0560, Nther_0561.
2) ADP-glucose <=> Amylose. ADP-glucose + Amylose <=> ADP + Amylose (R02421, EC 2.4.1.21). Catalysed by starch synthase: Nther_0559.
3) Amylose <=> Starch (R02110, EC 2.4.1.18). Catalysed by 1,4-alpha-glucan branching enzyme: Nther_0562.
4) Starch <=> Maltodextrin. Reaction R11261. No gene is listed for this step.
5) Maltodextrin <=> 1-alpha-D-[(1->4)-alpha-D-Glucosyl](n-1)-alpha-D-glucopyranoside. Reaction R01824. No gene is listed for this step.
6) 1-alpha-D-[(1->4)-alpha-D-Glucosyl](n-1)-alpha-D-glucopyranoside <=> alpha,alpha-Trehalose. Reaction R11256. No gene is listed for this step.

Further reactions
* 15-cis-Phytoene <=> all-trans-Phytofluene. 15-cis-Phytoene + Acceptor <=> all-trans-Phytofluene + Reduced acceptor (R09692, EC 1.3.99.28, 1.3.99.29, 1.3.99.31). Catalysed by phytoene desaturase: Nther_1606.
* all-trans-Phytofluene <=> all-trans-zeta-Carotene. all-trans-Phytofluene + Acceptor <=> all-trans-zeta-Carotene + Reduced acceptor (R04787, EC 1.3.99.28, 1.3.99.29, 1.3.99.31). Catalysed by phytoene desaturase: Nther_1606.
* all-trans-zeta-Carotene <=> all-trans-Neurosporene. all-trans-zeta-Carotene + Reduced acceptor + Oxygen <=> all-trans-Neurosporene + 2 H2O + Acceptor (R04798, EC 1.3.99.26, 1.3.99.28, 1.3.99.31). Catalysed by phytoene desaturase: Nther_1606.
* all-trans-Neurosporene <=> Lycopene. all-trans-Neurosporene + Reduced acceptor + Oxygen <=> Lycopene + Acceptor + 2 H2O (R04800, EC 1.3.99.26, 1.3.99.31). Catalysed by phytoene desaturase: Nther_1606.
* Acetyl-CoA <=> Acetoacetyl-CoA. 2 Acetyl-CoA <=> CoA + Acetoacetyl-CoA (R00238, EC 2.3.1.9). Catalysed by acetyl-CoA C-acetyltransferase: Nther_1908.
* (1R,6R)-6-Hydroxy-2-succinylcyclohexa-2,4-diene-1-carboxylate <=> 2-Succinylbenzoate. 2-Succinylbenzoate + H2O <=> (1R,6R)-6-Hydroxy-2-succinylcyclohexa-2,4-diene-1-carboxylate (R04031, EC 4.2.1.113). Catalysed by o-succinylbenzoate synthase: Nther_1544.
* (R)-2,3-Dihydroxy-3-methylbutanoate <=> 3-Methyl-2-oxobutanoic acid. (R)-2,3-Dihydroxy-3-methylbutanoate <=> 3-Methyl-2-oxobutanoic acid + H2O (R04441, EC 4.2.1.9). Catalysed by dihydroxy-acid dehydratase: Nther_1850.
* (R)-2,3-Dihydroxy-3-methylpentanoate <=> (S)-3-Methyl-2-oxopentanoic acid. (R)-2,3-Dihydroxy-3-methylpentanoate <=> (S)-3-Methyl-2-oxopentanoic acid + H2O (R05070, EC 4.2.1.9). Catalysed by dihydroxy-acid dehydratase: Nther_1850.
* Glycine <=> L-Serine. 5,10-Methylenetetrahydrofolate + Glycine + H2O <=> Tetrahydrofolate + L-Serine (R00945, EC 2.1.2.1). Catalysed by glycine hydroxymethyltransferase: Nther_2858.
* Hydroxypyruvate <=> D-Glycerate. D-Glycerate + NAD+ <=> Hydroxypyruvate + NADH + H+ (R01388, EC 1.1.1.26). Catalysed by glyoxylate reductase: Nther_2029.
* Glycine <=> Ammonia. Glycine + Tetrahydrofolate + NAD+ <=> 5,10-Methylenetetrahydrofolate + Ammonia + CO2 + NADH + H+ (R01221, EC 1.4.1.27). Catalysed by glycine cleavage system P protein (glycine dehydrogenase) subunit 1: Nther_2749; glycine cleavage system P protein (glycine dehydrogenase) subunit 2: Nther_2748; dihydrolipoyl dehydrogenase: Nther_0582, Nther_2180, Nther_2747; glycine cleavage system T protein (aminomethyltransferase): Nther_2751; glycine cleavage system H protein: Nther_2750.
* 1,4-Dihydroxy-2-naphthoate + all-trans-Polyprenyl diphosphate <=> Demethylmenaquinol. all-trans-Polyprenyl diphosphate + 1,4-Dihydroxy-2-naphthoate <=> Demethylmenaquinol + Diphosphate + CO2 (R10757, EC 2.5.1.74). Catalysed by 1,4-dihydroxy-2-naphthoate polyprenyltransferase: Nther_1164.
* Anthraniloyl-CoA <=> 2-Methylquinolin-4-ol. Anthraniloyl-CoA + 2 Malonyl-CoA <=> 2-Methylquinolin-4-ol + 3 CO2 + 3 CoA (R12049, EC 2.3.1.-). Catalysed by acyl carrier protein: Nther_1361.
* Indoleglycerol phosphate <=> Indole. Indoleglycerol phosphate <=> Indole + D-Glyceraldehyde 3-phosphate (R02340, EC 4.2.1.20). Catalysed by tryptophan synthase beta chain: Nther_0720.
* L-Methionine <=> S-Adenosyl-L-methionine. Orthophosphate + Diphosphate + S-Adenosyl-L-methionine <=> ATP + L-Methionine + H2O (R00177, EC 2.5.1.6). Catalysed by S-adenosylmethionine synthetase: Nther_0675, Nther_2330.
* Indoleglycerol phosphate <=> L-Tryptophan. L-Serine + Indoleglycerol phosphate <=> L-Tryptophan + D-Glyceraldehyde 3-phosphate + H2O (R02722, EC 4.2.1.20). Catalysed by tryptophan synthase beta chain: Nther_0720.
* Chorismate <=> Prephenate (R01715, EC 5.4.99.5). Catalysed by chorismate mutase: Nther_1641.
* Phenylpyruvate <=> L-Phenylalanine. L-Phenylalanine + 2-Oxoglutarate <=> Phenylpyruvate + L-Glutamate (R00694, EC 2.6.1.1, 2.6.1.9). Catalysed by aspartate aminotransferase: Nther_1844; histidinol-phosphate aminotransferase: Nther_1931, Nther_2049.
* alpha-Isopropylmalate <=> 2-Isopropylmaleate. alpha-Isopropylmalate <=> 2-Isopropylmaleate + H2O (R03968, EC 4.2.1.33). Catalysed by 3-isopropylmalate/(R)-2-methylmalate dehydratase large subunit: Nther_2159; 3-isopropylmalate/(R)-2-methylmalate dehydratase small subunit: Nther_2158.
* (2R,3S)-3-Isopropylmalate <=> 2-Isopropylmaleate. (2R,3S)-3-Isopropylmalate <=> 2-Isopropylmaleate + H2O (R04001, EC 4.2.1.33). Catalysed by 3-isopropylmalate/(R)-2-methylmalate dehydratase large subunit: Nther_2159; 3-isopropylmalate/(R)-2-methylmalate dehydratase small subunit: Nther_2158.
* L-Ornithine <=> D-Ornithine (R00672, EC 5.1.1.12). Catalysed by ornithine racemase: Nther_1204.
* L-Glutamate + L-Cysteine => gamma-L-Glutamyl-L-cysteine. ATP + L-Glutamate + L-Cysteine <=> ADP + Orthophosphate + gamma-L-Glutamyl-L-cysteine (R00894, EC 6.3.2.2). Catalysed by glutamate---cysteine ligase: Nther_1975.
* trans,trans-Farnesyl diphosphate <=> di-trans,poly-cis-Undecaprenyl diphosphate. trans,trans-Farnesyl diphosphate + 8 Isopentenyl diphosphate <=> di-trans,poly-cis-Undecaprenyl diphosphate + 8 Diphosphate (R06447, EC 2.5.1.31). Catalysed by undecaprenyl diphosphate synthase: Nther_1433.
* Acyl-carrier protein + Malonyl-CoA <=> Malonyl-[acyl-carrier protein]. Malonyl-CoA + Acyl-carrier protein <=> CoA + Malonyl-[acyl-carrier protein] (R01626, EC 2.3.1.39). Catalysed by [acyl-carrier-protein] S-malonyltransferase: Nther_1359.
* Acetyl-CoA <=> Malonyl-CoA. ATP + Acetyl-CoA + HCO3- <=> ADP + Orthophosphate + Malonyl-CoA (R00742, EC 6.4.1.2). Catalysed by acetyl-CoA carboxylase, biotin carboxylase subunit: Nther_0845; acetyl-CoA carboxylase biotin carboxyl carrier protein: Nther_0844.
